A KEGG organism pathway
Organism: Burkholderia pseudomallei 1106a (Prokaryotes > Bacteria > Betaproteobacteria > Burkholderia)
Derived from the reference map by orthology, which does not show that the pathway is active here.
Only part of this genome's gene assignments is listed here.

Reaction sequence 1:
1. Chorismate => Anthranilate. Chorismate + Ammonia <=> Anthranilate + Pyruvate + H2O (R00985, EC 4.1.3.27). Catalysed by anthranilate synthase component I: trpE (BURPS1106A_3583); anthranilate synthase component II: trpG (BURPS1106A_3584). Alternatively: Chorismate + L-Glutamine <=> Anthranilate + Pyruvate + L-Glutamate (R00986, EC 4.1.3.27). Catalysed by anthranilate synthase component I: trpE; anthranilate synthase component II: trpG.
2. Anthranilate <=> N-(5-Phospho-D-ribosyl)anthranilate. N-(5-Phospho-D-ribosyl)anthranilate + Diphosphate <=> Anthranilate + 5-Phospho-alpha-D-ribose 1-diphosphate (R01073, EC 2.4.2.18). Catalysed by anthranilate phosphoribosyltransferase: trpD (BURPS1106A_3585).
3. N-(5-Phospho-D-ribosyl)anthranilate <=> 1-(2-Carboxyphenylamino)-1-deoxy-D-ribulose 5-phosphate (R03509, EC 5.3.1.24). Catalysed by phosphoribosylanthranilate isomerase: trpF (BURPS1106A_A2308).
4. 1-(2-Carboxyphenylamino)-1-deoxy-D-ribulose 5-phosphate <=> Indoleglycerol phosphate. 1-(2-Carboxyphenylamino)-1-deoxy-D-ribulose 5-phosphate <=> Indoleglycerol phosphate + CO2 + H2O (R03508, EC 4.1.1.48). Catalysed by indole-3-glycerol phosphate synthase: trpC (BURPS1106A_3586).
5. Indoleglycerol phosphate <=> L-Tryptophan. L-Serine + Indoleglycerol phosphate <=> L-Tryptophan + D-Glyceraldehyde 3-phosphate + H2O (R02722, EC 4.2.1.20). Catalysed by tryptophan synthase alpha chain: trpA (BURPS1106A_A2305); tryptophan synthase beta chain: trpB (BURPS1106A_A2307).

Reaction sequence 2 (genes listed for only part of it):
1. Phosphoenolpyruvate + D-Erythrose 4-phosphate => 2-Dehydro-3-deoxy-D-arabino-heptonate 7-phosphate. Phosphoenolpyruvate + D-Erythrose 4-phosphate + H2O <=> 2-Dehydro-3-deoxy-D-arabino-heptonate 7-phosphate + Orthophosphate (R01826, EC 2.5.1.54). Catalysed by 3-deoxy-7-phosphoheptulonate synthase: aroG (BURPS1106A_3325), aroG (BURPS1106A_A1752).
2. 2-Dehydro-3-deoxy-D-arabino-heptonate 7-phosphate => 3-Dehydroquinate. 2-Dehydro-3-deoxy-D-arabino-heptonate 7-phosphate <=> 3-Dehydroquinate + Orthophosphate (R03083, EC 4.2.3.4). Catalysed by 3-dehydroquinate synthase: aroB (BURPS1106A_3757).
3. 3-Dehydroquinate <=> 3-Dehydroshikimate. Reaction R03084.
4. 3-Dehydroshikimate <=> Shikimate. Shikimate + NADP+ <=> 3-Dehydroshikimate + NADPH + H+ (R02413, EC 1.1.1.25). Catalysed by shikimate dehydrogenase: aroE (BURPS1106A_3496).
5. Shikimate => Shikimate 3-phosphate. ATP + Shikimate <=> ADP + Shikimate 3-phosphate (R02412, EC 2.7.1.71). Catalysed by shikimate kinase: aroK (BURPS1106A_3758).
6. Shikimate 3-phosphate <=> 5-O-(1-Carboxyvinyl)-3-phosphoshikimate. Reaction R03460.
7. 5-O-(1-Carboxyvinyl)-3-phosphoshikimate => Chorismate. 5-O-(1-Carboxyvinyl)-3-phosphoshikimate <=> Chorismate + Orthophosphate (R01714, EC 4.2.3.5). Catalysed by chorismate synthase: aroC (BURPS1106A_1713).

Reaction sequence 3:
1. Chorismate <=> Prephenate (R01715, EC 5.4.99.5). Catalysed by chorismate mutase / prephenate dehydratase: pheA (BURPS1106A_2948).
2. Prephenate => Phenylpyruvate. Prephenate <=> Phenylpyruvate + H2O + CO2 (R01373, EC 4.2.1.51, 4.2.1.91). Catalysed by cyclohexadienyl dehydratase: pheC (BURPS1106A_4037); chorismate mutase / prephenate dehydratase: pheA.
3. Phenylpyruvate <=> L-Phenylalanine. L-Phenylalanine + 2-Oxoglutarate <=> Phenylpyruvate + L-Glutamate (R00694, EC 2.6.1.57, 2.6.1.9). Catalysed by histidinol-phosphate aminotransferase: BURPS1106A_2013; aromatic-amino-acid transaminase: aspC (BURPS1106A_A0506), tyrB (BURPS1106A_A1111), tyrB (BURPS1106A_A2971).

Further reactions:
- 3-(4-Hydroxyphenyl)pyruvate <=> L-Tyrosine. L-Tyrosine + 2-Oxoglutarate <=> 3-(4-Hydroxyphenyl)pyruvate + L-Glutamate (R00734, EC 2.6.1.57, 2.6.1.9). Catalysed by histidinol-phosphate aminotransferase: BURPS1106A_2013; aromatic-amino-acid transaminase: aspC, tyrB.
- Prephenate => L-Arogenate. Oxaloacetate + L-Arogenate <=> L-Aspartate + Prephenate (R01731, EC 2.6.1.57). Catalysed by aromatic-amino-acid transaminase: aspC, tyrB.
- L-Arogenate => L-Phenylalanine. L-Arogenate <=> L-Phenylalanine + H2O + CO2 (R00691, EC 4.2.1.51, 4.2.1.91). Catalysed by cyclohexadienyl dehydratase: pheC; chorismate mutase / prephenate dehydratase: pheA.
- 3-Dehydroshikimate => 3,4-Dihydroxybenzoate. 3-Dehydroshikimate <=> 3,4-Dihydroxybenzoate + H2O (R01627, EC 4.2.1.118). Catalysed by 3-dehydroshikimate dehydratase: hppD (BURPS1106A_A0481).
- Shikimate <=> 3-Dehydroshikimate. Shikimate + NAD+ <=> 3-Dehydroshikimate + NADH + H+ (R06847, EC 1.1.1.24). Catalysed by quinate/shikimate dehydrogenase (NAD+): aroE (BURPS1106A_A0483).
- Indoleglycerol phosphate <=> Indole. Indoleglycerol phosphate <=> Indole + D-Glyceraldehyde 3-phosphate (R02340, EC 4.2.1.20). Catalysed by tryptophan synthase alpha chain: trpA; tryptophan synthase beta chain: trpB.
- Indole => L-Tryptophan. L-Serine + Indole <=> L-Tryptophan + H2O (R00674, EC 4.2.1.20). Catalysed by tryptophan synthase alpha chain: trpA; tryptophan synthase beta chain: trpB.
- L-Phenylalanine => L-Tyrosine. Tetrahydrobiopterin + L-Phenylalanine + Oxygen <=> Dihydrobiopterin + L-Tyrosine + H2O (R01795, EC 1.14.16.1). Catalysed by phenylalanine-4-hydroxylase: phhA (BURPS1106A_4075).
- Quinate <=> 3-Dehydroquinate. Quinate + NAD+ <=> 3-Dehydroquinate + NADH + H+ (R01872, EC 1.1.1.24). Catalysed by quinate/shikimate dehydrogenase (NAD+): aroE.

The pathway described above: Phenylalanine, tyrosine and tryptophan biosynthesis - Burkholderia pseudomallei 1106a
KEGG pathway bpl00400
Class: Metabolism > Amino acid metabolism

Modules complete in this genome:
- Shikimate pathway, phosphoenolpyruvate + erythrose-4P => chorismate (M00022)
- Tryptophan biosynthesis, chorismate => tryptophan (M00023)
- Phenylalanine biosynthesis, chorismate => phenylpyruvate => phenylalanine (M00024)
